One subsystem of bin_9_metaspades (gzampieri/coco_paper), a genome-scale metabolic model of an organism or community that the file does not name: 3 reactions and 4 genes.
The model file names no subsystems; reactions are grouped by the subsystem or pathway that their identifiers have in BiGG, VMH, KEGG or MetaCyc, so a group may be only a fragment of its pathway.

- 4-Methyl-2-oxopentanoate + CoA + NAD+ => CO2 + NADH + Isovaleryl-CoA in the cytosol. 2-oxoisovalerate dehydrogenase (acylating; 4-methyl-2-oxopentaoate) (EC 1.2.1.25), encoded by (bin_9_metaspades__27_11 and bin_9_metaspades__27_9) or (bin_9_metaspades__27_10 and bin_9_metaspades__27_11 and bin_9_metaspades__27_12).
- 3-Methyl-2-oxobutanoate + CoA + NAD+ => CO2 + NADH + Isobutyryl-CoA in the cytosol. 2-oxoisovalerate dehydrogenase (acylating; 3-methyl-2-oxobutanoate) (EC 1.2.1.25), encoded by (bin_9_metaspades__27_11 and bin_9_metaspades__27_9) or (bin_9_metaspades__27_10 and bin_9_metaspades__27_11 and bin_9_metaspades__27_12).
- (S)-3-Methyl-2-oxopentanoate + CoA + NAD+ => CO2 + NADH + 2-Methylbutanoyl-CoA in the cytosol. 2-oxoisovalerate dehydrogenase (acylating; 3-methyl-2-oxopentanoate) (EC 1.2.1.25), encoded by (bin_9_metaspades__27_11 and bin_9_metaspades__27_9) or (bin_9_metaspades__27_10 and bin_9_metaspades__27_11 and bin_9_metaspades__27_12).

Genes: bin_9_metaspades__27_11, bin_9_metaspades__27_9, bin_9_metaspades__27_10, bin_9_metaspades__27_12

Subsystem: Valine, leucine and isoleucine degradation